Model Exported from COBRA Toolbox (emilpaulitz/PCM): MetaCyc:geranylgeranyl diphosphate biosynthesis
Organism: an organism or community that the file does not name
14 reactions and 7 genes.

1. geranylgeranyl pyrophosphate synthetase d0, EC 2.5.1.29
   [PR0101] Isopentenyl_diphosphate + [PR010301] trans_trans-Farnesyl_diphosphate -> Diphosphate, Pyrophosphate + Geranylgeranyl_diphosphate  (chloroplast)
   Genes: ATAre_2_2G18600

2. geranylgeranyl_pyrophosphate_synthetase_d0 (reversible), EC 2.5.1.29
   Diphosphate, Pyrophosphate + Geranylgeranyl_diphosphate -> [PR0101] Isopentenyl_diphosphate + [PR010301] trans_trans-Farnesyl_diphosphate  (chloroplast)
   Genes: ATAre_2_2G18600

3. geranylgeranyl pyrophosphate synthetase d0, EC 2.5.1.29
   [PR0101] Isopentenyl_diphosphate + [PR010301] trans_trans-Farnesyl_diphosphate -> Diphosphate, Pyrophosphate + Geranylgeranyl_diphosphate  (chloroplast)
   Genes: ATAre_2_3G23500

4. geranylgeranyl_pyrophosphate_synthetase_d0 (reversible), EC 2.5.1.29
   Diphosphate, Pyrophosphate + Geranylgeranyl_diphosphate -> [PR0101] Isopentenyl_diphosphate + [PR010301] trans_trans-Farnesyl_diphosphate  (chloroplast)
   Genes: ATAre_2_3G23500

5. geranylgeranyl pyrophosphate synthetase d0, EC 2.5.1.29
   [PR0101] Isopentenyl_diphosphate + [PR010301] trans_trans-Farnesyl_diphosphate -> Diphosphate, Pyrophosphate + Geranylgeranyl_diphosphate  (chloroplast)
   Genes: ATAre_2_3G23530

6. geranylgeranyl_pyrophosphate_synthetase_d0 (reversible), EC 2.5.1.29
   Diphosphate, Pyrophosphate + Geranylgeranyl_diphosphate -> [PR0101] Isopentenyl_diphosphate + [PR010301] trans_trans-Farnesyl_diphosphate  (chloroplast)
   Genes: ATAre_2_3G23530

7. geranylgeranyl pyrophosphate synthetase d0, EC 2.5.1.29
   [PR0101] Isopentenyl_diphosphate + [PR010301] trans_trans-Farnesyl_diphosphate -> Diphosphate, Pyrophosphate + Geranylgeranyl_diphosphate  (chloroplast)
   Genes: ATAre_2_3G23550

8. geranylgeranyl_pyrophosphate_synthetase_d0 (reversible), EC 2.5.1.29
   Diphosphate, Pyrophosphate + Geranylgeranyl_diphosphate -> [PR0101] Isopentenyl_diphosphate + [PR010301] trans_trans-Farnesyl_diphosphate  (chloroplast)
   Genes: ATAre_2_3G23550

9. geranylgeranyl pyrophosphate synthetase d0, EC 2.5.1.29
   [PR0101] Isopentenyl_diphosphate + [PR010301] trans_trans-Farnesyl_diphosphate -> Diphosphate, Pyrophosphate + Geranylgeranyl_diphosphate  (chloroplast)
   Genes: ATAre_2_3G37960

10. geranylgeranyl_pyrophosphate_synthetase_d0 (reversible), EC 2.5.1.29
   Diphosphate, Pyrophosphate + Geranylgeranyl_diphosphate -> [PR0101] Isopentenyl_diphosphate + [PR010301] trans_trans-Farnesyl_diphosphate  (chloroplast)
   Genes: ATAre_2_3G37960

11. geranylgeranyl pyrophosphate synthetase d0, EC 2.5.1.29
   [PR0101] Isopentenyl_diphosphate + [PR010301] trans_trans-Farnesyl_diphosphate -> Diphosphate, Pyrophosphate + Geranylgeranyl_diphosphate  (chloroplast)
   Genes: ATAre_2_4G43630

12. geranylgeranyl_pyrophosphate_synthetase_d0 (reversible), EC 2.5.1.29
   Diphosphate, Pyrophosphate + Geranylgeranyl_diphosphate -> [PR0101] Isopentenyl_diphosphate + [PR010301] trans_trans-Farnesyl_diphosphate  (chloroplast)
   Genes: ATAre_2_4G43630

13. geranylgeranyl pyrophosphate synthetase d0, EC 2.5.1.29
   [PR0101] Isopentenyl_diphosphate + [PR010301] trans_trans-Farnesyl_diphosphate -> Diphosphate, Pyrophosphate + Geranylgeranyl_diphosphate  (chloroplast)
   Genes: ATAre_2_4G45320

14. geranylgeranyl_pyrophosphate_synthetase_d0 (reversible), EC 2.5.1.29
   Diphosphate, Pyrophosphate + Geranylgeranyl_diphosphate -> [PR0101] Isopentenyl_diphosphate + [PR010301] trans_trans-Farnesyl_diphosphate  (chloroplast)
   Genes: ATAre_2_4G45320

Genes: ATAre_2_2G18600, ATAre_2_3G23500, ATAre_2_3G23530, ATAre_2_3G23550, ATAre_2_3G37960, ATAre_2_4G43630, ATAre_2_4G45320